N-glycan metabolism in Homo sapiens (part 1 of 2)
Subsystem of ecModel_batch (SysBioChalmers/EnzymeConstrained_humanModels), a genome-scale metabolic model of Homo sapiens. It holds 272 reactions and 80 genes.

1. HMR_7301
   (alpha-D-Glucosyl)3-(alpha-D-mannosyl)8-beta-D-mannosyl-diacetylchitobiosyl-L-asparagine (protein) + 4 H2O => (alpha-D-mannosyl)7-beta-D-mannosyl-diacetylchitobiosyl-L-asparagine, isoform A (protein) + 3 glucose + mannose  (Golgi apparatus)

2. (arm) (arm_HMR_7310)
   (alpha-D-mannosyl)7-beta-D-mannosyl-diacetylchitobiosyl-L-asparagine, isoform A (protein) + H2O => pmet_HMR_7310  (Golgi apparatus)
   Genes: MAN1A1 or MAN1C1 or MAN1B1 or MAN1A2

3. (No1) (HMR_7310No1)
   7.5075e-05 prot_P33908 [extracellular] + pmet_HMR_7310 [Golgi apparatus] => (alpha-D-mannosyl)6-beta-D-mannosyl-diacetylchitobiosyl-L-asparagine (protein) (A) [Golgi apparatus] + mannose [Golgi apparatus]
   Genes: MAN1A1

4. (arm) (arm_HMR_7315)
   (alpha-D-mannosyl)6-beta-D-mannosyl-diacetylchitobiosyl-L-asparagine (protein) (A) + H2O => pmet_HMR_7315  (Golgi apparatus)
   Genes: MAN1A1 or MAN1C1 or MAN1B1 or MAN1A2

5. (No1) (HMR_7315No1)
   7.5075e-05 prot_P33908 [extracellular] + pmet_HMR_7315 [Golgi apparatus] => (alpha-D-mannosyl)5-beta-D-mannosyl-diacetylchitobiosyl-L-asparagine (protein) (C) [Golgi apparatus] + mannose [Golgi apparatus]
   Genes: MAN1A1

6. (arm) (arm_HMR_7320)
   (alpha-D-mannosyl)5-beta-D-mannosyl-diacetylchitobiosyl-L-asparagine (protein) (C) + H2O => pmet_HMR_7320  (Golgi apparatus)
   Genes: MAN1A1 or MAN1C1 or MAN1B1 or MAN1A2

7. (No1) (HMR_7320No1)
   7.5075e-05 prot_P33908 [extracellular] + pmet_HMR_7320 [Golgi apparatus] => (alpha-D-mannosyl)4-beta-D-mannosyl-diacetylchitobiosyl-L-asparagine (protein) [Golgi apparatus] + mannose [Golgi apparatus]
   Genes: MAN1A1

8. (No1) (HMR_7323No1)
   (alpha-D-mannosyl)4-beta-D-mannosyl-diacetylchitobiosyl-L-asparagine (protein) [Golgi apparatus] + UDP-N-acetylglucosamine [Golgi apparatus] + 0.00044516 prot_P26572 [extracellular] => H+ [Golgi apparatus] + nm4masn [Golgi apparatus] + UDP [Golgi apparatus]
   Genes: MGAT1

9. (arm) (arm_HMR_7324)
   2 H2O + nm4masn => pmet_HMR_7324  (Golgi apparatus)
   Genes: MAN2A1 or MAN2A2

10. (No1) (HMR_7324No1)
   pmet_HMR_7324 [Golgi apparatus] + 5.9481e-05 prot_Q16706 [extracellular] => 2 mannose [Golgi apparatus] + nm2masn [Golgi apparatus]
   Genes: MAN2A1

11. (No1) (HMR_7325No1)
   nm2masn [Golgi apparatus] + UDP-N-acetylglucosamine [Golgi apparatus] + 1.4881e-05 prot_Q10469 [extracellular] => H+ [Golgi apparatus] + n2m2masn [Golgi apparatus] + UDP [Golgi apparatus]
   Genes: MGAT2

12. (No1) (HMR_7326No1)
   n2m2masn [Golgi apparatus] + UDP-N-acetylglucosamine [Golgi apparatus] + 6.3131 prot_Q09327 [extracellular] => H+ [Golgi apparatus] + n2m2nmasn [Golgi apparatus] + UDP [Golgi apparatus]
   Genes: MGAT3

13. (arm) (arm_HMR_7327)
   n2m2masn + UDP-N-acetylglucosamine => pmet_HMR_7327  (Golgi apparatus)
   Genes: MGAT4A or MGAT4B or MGAT4C or ENSG00000283530 or ENSG00000284501 or ENSG00000285137

14. (No1) (HMR_7327No1)
   pmet_HMR_7327 [Golgi apparatus] + 0.00016395 prot_Q9UM21 [extracellular] => G00020 [Golgi apparatus] + UDP [Golgi apparatus]
   Genes: MGAT4A

15. (No1) (HMR_7328No1)
   G00020 [Golgi apparatus] + UDP-N-acetylglucosamine [Golgi apparatus] + 1.3774e-06 prot_Q09328 [extracellular] => G00021 [Golgi apparatus] + UDP [Golgi apparatus]
   Genes: MGAT5

16. (No1) (HMR_7329No1)
   G00021 [Golgi apparatus] + UDP-N-acetylglucosamine [Golgi apparatus] + 0.00016395 prot_Q9UBM8 [extracellular] => G00022 [Golgi apparatus] + H+ [Golgi apparatus] + UDP [Golgi apparatus]
   Genes: MGAT4C

17. (No2) (HMR_7327No2)
   pmet_HMR_7327 [Golgi apparatus] + 0.00016395 prot_Q9UQ53 [extracellular] => G00020 [Golgi apparatus] + UDP [Golgi apparatus]
   Genes: MGAT4B

18. (No3) (HMR_7327No3)
   pmet_HMR_7327 [Golgi apparatus] + 0.00016395 prot_Q9UBM8 [extracellular] => G00020 [Golgi apparatus] + UDP [Golgi apparatus]
   Genes: MGAT4C

19. (No1) (HMR_7332No1)
   GDP-L-fucose [Golgi apparatus] + n2m2masn [Golgi apparatus] + 0.00061728 prot_Q9BYC5 [extracellular] => fn2m2masn [Golgi apparatus] + GDP [Golgi apparatus] + H+ [Golgi apparatus]
   Genes: FUT8

20. (arm) (arm_HMR_7333)
   fn2m2masn + 2 UDP-galactose => pmet_HMR_7333  (Golgi apparatus)
   Genes: B4GALT1 or B4GALT2 or B4GALT5 or B4GALT3

21. (No1) (HMR_7333No1)
   1.0923e-07 prot_P15291 [extracellular] + pmet_HMR_7333 [Golgi apparatus] => 2 H+ [Golgi apparatus] + l2fn2m2masn [Golgi apparatus] + 2 UDP [Golgi apparatus]
   Genes: B4GALT1

22. (arm) (arm_HMR_7334)
   2 CMP-N-acetylneuraminate + l2fn2m2masn => pmet_HMR_7334  (Golgi apparatus)
   Genes: ST6GAL1 or ST6GAL2

23. (No1) (HMR_7334No1)
   pmet_HMR_7334 [Golgi apparatus] + 0.00094162 prot_P15907 [extracellular] => 2 CMP [Golgi apparatus] + 2 H+ [Golgi apparatus] + PA6 [Golgi apparatus]
   Genes: ST6GAL1

24. (No2) (HMR_7334No2)
   pmet_HMR_7334 [Golgi apparatus] + 0.00094162 prot_Q96JF0 [extracellular] => 2 CMP [Golgi apparatus] + 2 H+ [Golgi apparatus] + PA6 [Golgi apparatus]
   Genes: ST6GAL2

25. (No2) (HMR_7333No2)
   1.0923e-07 prot_O60909 [extracellular] + pmet_HMR_7333 [Golgi apparatus] => 2 H+ [Golgi apparatus] + l2fn2m2masn [Golgi apparatus] + 2 UDP [Golgi apparatus]
   Genes: B4GALT2

26. (No3) (HMR_7333No3)
   1.0923e-07 prot_O43286 [extracellular] + pmet_HMR_7333 [Golgi apparatus] => 2 H+ [Golgi apparatus] + l2fn2m2masn [Golgi apparatus] + 2 UDP [Golgi apparatus]
   Genes: B4GALT5

27. (No4) (HMR_7333No4)
   pmet_HMR_7333 [Golgi apparatus] + 1.0923e-07 prot_O60512 [extracellular] => 2 H+ [Golgi apparatus] + l2fn2m2masn [Golgi apparatus] + 2 UDP [Golgi apparatus]
   Genes: B4GALT3

28. (arm) (arm_HMR_8693)
   n2m2masn + UDP-N-acetylglucosamine => pmet_HMR_8693  (Golgi apparatus)
   Genes: MGAT4A or MGAT4B or MGAT4C or ENSG00000283530 or ENSG00000284501 or ENSG00000285137

29. (No1) (HMR_8693No1)
   0.00016395 prot_Q9UM21 [extracellular] + pmet_HMR_8693 [Golgi apparatus] => H+ [Golgi apparatus] + n3m2masn [Golgi apparatus] + UDP [Golgi apparatus]
   Genes: MGAT4A

30. (No1) (HMR_8694No1)
   n3m2masn [Golgi apparatus] + UDP-N-acetylglucosamine [Golgi apparatus] + 1.3774e-06 prot_Q09328 [extracellular] => H+ [Golgi apparatus] + n4m2masn [Golgi apparatus] + UDP [Golgi apparatus]
   Genes: MGAT5

31. HMR_8695
   n4m2masn + UDP-N-acetylglucosamine => H+ + n5m2masn + UDP  (Golgi apparatus)

32. (No2) (HMR_8693No2)
   0.00016395 prot_Q9UQ53 [extracellular] + pmet_HMR_8693 [Golgi apparatus] => H+ [Golgi apparatus] + n3m2masn [Golgi apparatus] + UDP [Golgi apparatus]
   Genes: MGAT4B

33. (No3) (HMR_8693No3)
   0.00016395 prot_Q9UBM8 [extracellular] + pmet_HMR_8693 [Golgi apparatus] => H+ [Golgi apparatus] + n3m2masn [Golgi apparatus] + UDP [Golgi apparatus]
   Genes: MGAT4C

34. (No2) (HMR_7324No2)
   pmet_HMR_7324 [Golgi apparatus] + 5.9481e-05 prot_P49641 [extracellular] => 2 mannose [Golgi apparatus] + nm2masn [Golgi apparatus]
   Genes: MAN2A2

35. (No2) (HMR_7320No2)
   7.5075e-05 prot_Q9NR34 [extracellular] + pmet_HMR_7320 [Golgi apparatus] => (alpha-D-mannosyl)4-beta-D-mannosyl-diacetylchitobiosyl-L-asparagine (protein) [Golgi apparatus] + mannose [Golgi apparatus]
   Genes: MAN1C1

36. (No3) (HMR_7320No3)
   7.5075e-05 prot_Q9UKM7 [extracellular] + pmet_HMR_7320 [Golgi apparatus] => (alpha-D-mannosyl)4-beta-D-mannosyl-diacetylchitobiosyl-L-asparagine (protein) [Golgi apparatus] + mannose [Golgi apparatus]
   Genes: MAN1B1

37. (No4) (HMR_7320No4)
   7.5075e-05 prot_O60476 [extracellular] + pmet_HMR_7320 [Golgi apparatus] => (alpha-D-mannosyl)4-beta-D-mannosyl-diacetylchitobiosyl-L-asparagine (protein) [Golgi apparatus] + mannose [Golgi apparatus]
   Genes: MAN1A2

38. (No2) (HMR_7315No2)
   7.5075e-05 prot_Q9NR34 [extracellular] + pmet_HMR_7315 [Golgi apparatus] => (alpha-D-mannosyl)5-beta-D-mannosyl-diacetylchitobiosyl-L-asparagine (protein) (C) [Golgi apparatus] + mannose [Golgi apparatus]
   Genes: MAN1C1

39. (No3) (HMR_7315No3)
   7.5075e-05 prot_Q9UKM7 [extracellular] + pmet_HMR_7315 [Golgi apparatus] => (alpha-D-mannosyl)5-beta-D-mannosyl-diacetylchitobiosyl-L-asparagine (protein) (C) [Golgi apparatus] + mannose [Golgi apparatus]
   Genes: MAN1B1

40. (No4) (HMR_7315No4)
   7.5075e-05 prot_O60476 [extracellular] + pmet_HMR_7315 [Golgi apparatus] => (alpha-D-mannosyl)5-beta-D-mannosyl-diacetylchitobiosyl-L-asparagine (protein) (C) [Golgi apparatus] + mannose [Golgi apparatus]
   Genes: MAN1A2

41. (No2) (HMR_7310No2)
   7.5075e-05 prot_Q9NR34 [extracellular] + pmet_HMR_7310 [Golgi apparatus] => (alpha-D-mannosyl)6-beta-D-mannosyl-diacetylchitobiosyl-L-asparagine (protein) (A) [Golgi apparatus] + mannose [Golgi apparatus]
   Genes: MAN1C1

42. (No3) (HMR_7310No3)
   7.5075e-05 prot_Q9UKM7 [extracellular] + pmet_HMR_7310 [Golgi apparatus] => (alpha-D-mannosyl)6-beta-D-mannosyl-diacetylchitobiosyl-L-asparagine (protein) (A) [Golgi apparatus] + mannose [Golgi apparatus]
   Genes: MAN1B1

43. (No4) (HMR_7310No4)
   7.5075e-05 prot_O60476 [extracellular] + pmet_HMR_7310 [Golgi apparatus] => (alpha-D-mannosyl)6-beta-D-mannosyl-diacetylchitobiosyl-L-asparagine (protein) (A) [Golgi apparatus] + mannose [Golgi apparatus]
   Genes: MAN1A2

44. (arm) (arm_HMR_7313)
   (alpha-D-mannosyl)7-beta-D-mannosyl-diacetylchitobiosyl-L-asparagine, isoform A (protein) + H2O => pmet_HMR_7313  (Golgi apparatus)
   Genes: MAN1A1 or MAN1C1 or MAN1B1 or MAN1A2

45. (No1) (HMR_7313No1)
   7.5075e-05 prot_P33908 [extracellular] + pmet_HMR_7313 [Golgi apparatus] => (alpha-D-mannosyl)6-beta-D-mannosyl-diacetylchitobiosyl-L-asparagine (protein) (C) [Golgi apparatus] + mannose [Golgi apparatus]
   Genes: MAN1A1

46. (arm) (arm_HMR_7319)
   (alpha-D-mannosyl)6-beta-D-mannosyl-diacetylchitobiosyl-L-asparagine (protein) (C) + H2O => pmet_HMR_7319  (Golgi apparatus)
   Genes: MAN1A1 or MAN1C1 or MAN1B1 or MAN1A2

47. (No1) (HMR_7319No1)
   7.5075e-05 prot_P33908 [extracellular] + pmet_HMR_7319 [Golgi apparatus] => (alpha-D-mannosyl)5-beta-D-mannosyl-diacetylchitobiosyl-L-asparagine (protein) (C) [Golgi apparatus] + mannose [Golgi apparatus]
   Genes: MAN1A1

48. (No2) (HMR_7319No2)
   7.5075e-05 prot_Q9NR34 [extracellular] + pmet_HMR_7319 [Golgi apparatus] => (alpha-D-mannosyl)5-beta-D-mannosyl-diacetylchitobiosyl-L-asparagine (protein) (C) [Golgi apparatus] + mannose [Golgi apparatus]
   Genes: MAN1C1

49. (No3) (HMR_7319No3)
   7.5075e-05 prot_Q9UKM7 [extracellular] + pmet_HMR_7319 [Golgi apparatus] => (alpha-D-mannosyl)5-beta-D-mannosyl-diacetylchitobiosyl-L-asparagine (protein) (C) [Golgi apparatus] + mannose [Golgi apparatus]
   Genes: MAN1B1

50. (No4) (HMR_7319No4)
   7.5075e-05 prot_O60476 [extracellular] + pmet_HMR_7319 [Golgi apparatus] => (alpha-D-mannosyl)5-beta-D-mannosyl-diacetylchitobiosyl-L-asparagine (protein) (C) [Golgi apparatus] + mannose [Golgi apparatus]
   Genes: MAN1A2

51. (No2) (HMR_7313No2)
   7.5075e-05 prot_Q9NR34 [extracellular] + pmet_HMR_7313 [Golgi apparatus] => (alpha-D-mannosyl)6-beta-D-mannosyl-diacetylchitobiosyl-L-asparagine (protein) (C) [Golgi apparatus] + mannose [Golgi apparatus]
   Genes: MAN1C1

52. (No3) (HMR_7313No3)
   7.5075e-05 prot_Q9UKM7 [extracellular] + pmet_HMR_7313 [Golgi apparatus] => (alpha-D-mannosyl)6-beta-D-mannosyl-diacetylchitobiosyl-L-asparagine (protein) (C) [Golgi apparatus] + mannose [Golgi apparatus]
   Genes: MAN1B1

53. (No4) (HMR_7313No4)
   7.5075e-05 prot_O60476 [extracellular] + pmet_HMR_7313 [Golgi apparatus] => (alpha-D-mannosyl)6-beta-D-mannosyl-diacetylchitobiosyl-L-asparagine (protein) (C) [Golgi apparatus] + mannose [Golgi apparatus]
   Genes: MAN1A2

54. HMR_7302
   (alpha-D-Glucosyl)2-(alpha-D-mannosyl)8-beta-D-mannosyl-diacetylchitobiosyl-L-asparagine (protein) + 3 H2O => (alpha-D-mannosyl)7-beta-D-mannosyl-diacetylchitobiosyl-L-asparagine, isoform A (protein) + 2 glucose + mannose  (Golgi apparatus)

55. HMR_7303
   (alpha-D-Glucosyl)-(alpha-D-mannosyl)8-beta-D-mannosyl-diacetylchitobiosyl-L-asparagine (protein) + 2 H2O => (alpha-D-mannosyl)7-beta-D-mannosyl-diacetylchitobiosyl-L-asparagine, isoform A (protein) + glucose + mannose  (Golgi apparatus)

56. HMR_7304
   glucosyl-(alpha-D-mannosyl)7-beta-D-mannosyl-diacetylchitobiosyl-L-asparagine, isoform C (protein) + 2 H2O => (alpha-D-mannosyl)6-beta-D-mannosyl-diacetylchitobiosyl-L-asparagine (protein) (C) + glucose + mannose  (Golgi apparatus)

57. HMR_7305
   glucosyl-(alpha-D-mannosyl)7-beta-D-mannosyl-diacetylchitobiosyl-L-asparagine, isoform B (protein) + 2 H2O => (alpha-D-mannosyl)6-beta-D-mannosyl-diacetylchitobiosyl-L-asparagine (protein) (B2) + glucose + mannose  (Golgi apparatus)

58. (arm) (arm_HMR_7317)
   (alpha-D-mannosyl)6-beta-D-mannosyl-diacetylchitobiosyl-L-asparagine (protein) (B2) + H2O => pmet_HMR_7317  (Golgi apparatus)
   Genes: MAN1A1 or MAN1C1 or MAN1B1 or MAN1A2

59. (No1) (HMR_7317No1)
   7.5075e-05 prot_P33908 [extracellular] + pmet_HMR_7317 [Golgi apparatus] => (alpha-D-mannosyl)5-beta-D-mannosyl-diacetylchitobiosyl-L-asparagine (protein) (B1) [Golgi apparatus] + mannose [Golgi apparatus]
   Genes: MAN1A1

60. (arm) (arm_HMR_7321)
   (alpha-D-mannosyl)5-beta-D-mannosyl-diacetylchitobiosyl-L-asparagine (protein) (B1) + H2O => pmet_HMR_7321  (Golgi apparatus)
   Genes: MAN1A1 or MAN1C1 or MAN1B1 or MAN1A2

61. (No1) (HMR_7321No1)
   7.5075e-05 prot_P33908 [extracellular] + pmet_HMR_7321 [Golgi apparatus] => (alpha-D-mannosyl)4-beta-D-mannosyl-diacetylchitobiosyl-L-asparagine (protein) [Golgi apparatus] + mannose [Golgi apparatus]
   Genes: MAN1A1

62. (No2) (HMR_7321No2)
   7.5075e-05 prot_Q9NR34 [extracellular] + pmet_HMR_7321 [Golgi apparatus] => (alpha-D-mannosyl)4-beta-D-mannosyl-diacetylchitobiosyl-L-asparagine (protein) [Golgi apparatus] + mannose [Golgi apparatus]
   Genes: MAN1C1

63. (No3) (HMR_7321No3)
   7.5075e-05 prot_Q9UKM7 [extracellular] + pmet_HMR_7321 [Golgi apparatus] => (alpha-D-mannosyl)4-beta-D-mannosyl-diacetylchitobiosyl-L-asparagine (protein) [Golgi apparatus] + mannose [Golgi apparatus]
   Genes: MAN1B1

64. (No4) (HMR_7321No4)
   7.5075e-05 prot_O60476 [extracellular] + pmet_HMR_7321 [Golgi apparatus] => (alpha-D-mannosyl)4-beta-D-mannosyl-diacetylchitobiosyl-L-asparagine (protein) [Golgi apparatus] + mannose [Golgi apparatus]
   Genes: MAN1A2

65. (No2) (HMR_7317No2)
   7.5075e-05 prot_Q9NR34 [extracellular] + pmet_HMR_7317 [Golgi apparatus] => (alpha-D-mannosyl)5-beta-D-mannosyl-diacetylchitobiosyl-L-asparagine (protein) (B1) [Golgi apparatus] + mannose [Golgi apparatus]
   Genes: MAN1C1

66. (No3) (HMR_7317No3)
   7.5075e-05 prot_Q9UKM7 [extracellular] + pmet_HMR_7317 [Golgi apparatus] => (alpha-D-mannosyl)5-beta-D-mannosyl-diacetylchitobiosyl-L-asparagine (protein) (B1) [Golgi apparatus] + mannose [Golgi apparatus]
   Genes: MAN1B1

67. (No4) (HMR_7317No4)
   7.5075e-05 prot_O60476 [extracellular] + pmet_HMR_7317 [Golgi apparatus] => (alpha-D-mannosyl)5-beta-D-mannosyl-diacetylchitobiosyl-L-asparagine (protein) (B1) [Golgi apparatus] + mannose [Golgi apparatus]
   Genes: MAN1A2

68. (arm) (arm_HMR_7318)
   (alpha-D-mannosyl)6-beta-D-mannosyl-diacetylchitobiosyl-L-asparagine (protein) (B2) + H2O => pmet_HMR_7318  (Golgi apparatus)
   Genes: MAN1A1 or MAN1C1 or MAN1B1 or MAN1A2

69. (No1) (HMR_7318No1)
   7.5075e-05 prot_P33908 [extracellular] + pmet_HMR_7318 [Golgi apparatus] => (alpha-D-mannosyl)5-beta-D-mannosyl-diacetylchitobiosyl-L-asparagine (protein) (B2) [Golgi apparatus] + mannose [Golgi apparatus]
   Genes: MAN1A1

70. (arm) (arm_HMR_7322)
   (alpha-D-mannosyl)5-beta-D-mannosyl-diacetylchitobiosyl-L-asparagine (protein) (B2) + H2O => pmet_HMR_7322  (Golgi apparatus)
   Genes: MAN1A1 or MAN1C1 or MAN1B1 or MAN1A2

71. (No1) (HMR_7322No1)
   7.5075e-05 prot_P33908 [extracellular] + pmet_HMR_7322 [Golgi apparatus] => (alpha-D-mannosyl)4-beta-D-mannosyl-diacetylchitobiosyl-L-asparagine (protein) [Golgi apparatus] + mannose [Golgi apparatus]
   Genes: MAN1A1

72. (No2) (HMR_7322No2)
   7.5075e-05 prot_Q9NR34 [extracellular] + pmet_HMR_7322 [Golgi apparatus] => (alpha-D-mannosyl)4-beta-D-mannosyl-diacetylchitobiosyl-L-asparagine (protein) [Golgi apparatus] + mannose [Golgi apparatus]
   Genes: MAN1C1

73. (No3) (HMR_7322No3)
   7.5075e-05 prot_Q9UKM7 [extracellular] + pmet_HMR_7322 [Golgi apparatus] => (alpha-D-mannosyl)4-beta-D-mannosyl-diacetylchitobiosyl-L-asparagine (protein) [Golgi apparatus] + mannose [Golgi apparatus]
   Genes: MAN1B1

74. (No4) (HMR_7322No4)
   7.5075e-05 prot_O60476 [extracellular] + pmet_HMR_7322 [Golgi apparatus] => (alpha-D-mannosyl)4-beta-D-mannosyl-diacetylchitobiosyl-L-asparagine (protein) [Golgi apparatus] + mannose [Golgi apparatus]
   Genes: MAN1A2

75. (No2) (HMR_7318No2)
   7.5075e-05 prot_Q9NR34 [extracellular] + pmet_HMR_7318 [Golgi apparatus] => (alpha-D-mannosyl)5-beta-D-mannosyl-diacetylchitobiosyl-L-asparagine (protein) (B2) [Golgi apparatus] + mannose [Golgi apparatus]
   Genes: MAN1C1

76. (No3) (HMR_7318No3)
   7.5075e-05 prot_Q9UKM7 [extracellular] + pmet_HMR_7318 [Golgi apparatus] => (alpha-D-mannosyl)5-beta-D-mannosyl-diacetylchitobiosyl-L-asparagine (protein) (B2) [Golgi apparatus] + mannose [Golgi apparatus]
   Genes: MAN1B1

77. (No4) (HMR_7318No4)
   7.5075e-05 prot_O60476 [extracellular] + pmet_HMR_7318 [Golgi apparatus] => (alpha-D-mannosyl)5-beta-D-mannosyl-diacetylchitobiosyl-L-asparagine (protein) (B2) [Golgi apparatus] + mannose [Golgi apparatus]
   Genes: MAN1A2

78. HMR_7306
   glucosyl-(alpha-D-mannosyl)6-beta-D-mannosyl-diacetylchitobiosyl-L-asparagine (protein) + 2 H2O => (alpha-D-mannosyl)5-beta-D-mannosyl-diacetylchitobiosyl-L-asparagine (protein) (B1) + glucose + mannose  (Golgi apparatus)

79. Endomannosidase (Glc1Man-Producing), Golgi Apparatus (ENMAN1g)
   (alpha-D-Glucosyl)-(alpha-D-mannosyl)8-beta-D-mannosyl-diacetylchitobiosyl-L-asparagine (protein) + H2O => (alpha-D-mannosyl)7-beta-D-mannosyl-diacetylchitobiosyl-L-asparagine, isoform A (protein) + Glucose-1,3-Mannose Oligosaccharide  (Golgi apparatus)

80. Endomannosidase (Glc2Man-Producing), Golgi Apparatus (ENMAN2g), EC 3.2.1.96
   (alpha-D-Glucosyl)2-(alpha-D-mannosyl)8-beta-D-mannosyl-diacetylchitobiosyl-L-asparagine (protein) + H2O => (alpha-D-mannosyl)7-beta-D-mannosyl-diacetylchitobiosyl-L-asparagine, isoform A (protein) + (2)[Glucose-1,3]-Mannose Oligosaccharide  (Golgi apparatus)

81. Endomannosidase (Glc3Man-Producing), Golgi Apparatus (ENMAN3g), EC 3.2.1.96
   (alpha-D-Glucosyl)3-(alpha-D-mannosyl)8-beta-D-mannosyl-diacetylchitobiosyl-L-asparagine (protein) + H2O => (alpha-D-mannosyl)7-beta-D-mannosyl-diacetylchitobiosyl-L-asparagine, isoform A (protein) + Glucose-1,2-(2)[Glucose-1,3]-Mannose Oligosaccharide  (Golgi apparatus)

82. Endomannosidase (M6Masnc-Producing), Golgi Apparatus (ENMAN4g), EC 3.2.1.96
   glucosyl-(alpha-D-mannosyl)7-beta-D-mannosyl-diacetylchitobiosyl-L-asparagine, isoform C (protein) + H2O => (alpha-D-mannosyl)6-beta-D-mannosyl-diacetylchitobiosyl-L-asparagine (protein) (C) + Glucose-1,3-Mannose Oligosaccharide  (Golgi apparatus)

83. Endomannosidase (M6Masnb2-Producing), Golgi Apparatus (ENMAN5g), EC 3.2.1.96
   glucosyl-(alpha-D-mannosyl)7-beta-D-mannosyl-diacetylchitobiosyl-L-asparagine, isoform B (protein) + H2O => (alpha-D-mannosyl)6-beta-D-mannosyl-diacetylchitobiosyl-L-asparagine (protein) (B2) + Glucose-1,3-Mannose Oligosaccharide  (Golgi apparatus)

84. Endomannosidase (M5Masnb1-Producing), Golgi Apparatus (ENMAN6g), EC 3.2.1.96
   glucosyl-(alpha-D-mannosyl)6-beta-D-mannosyl-diacetylchitobiosyl-L-asparagine (protein) + H2O => (alpha-D-mannosyl)5-beta-D-mannosyl-diacetylchitobiosyl-L-asparagine (protein) (B1) + Glucose-1,3-Mannose Oligosaccharide  (Golgi apparatus)

85. (arm) (arm_HMR_7308)
   (alpha-D-mannosyl)8-beta-D-mannosyl-diacetylchitobiosyl-L-asparagine (protein) + H2O => pmet_HMR_7308  (Golgi apparatus)
   Genes: MAN1A1 or MAN1C1 or MAN1B1 or MAN1A2

86. (No1) (HMR_7308No1)
   7.5075e-05 prot_P33908 [extracellular] + pmet_HMR_7308 [Golgi apparatus] => (alpha-D-mannosyl)7-beta-D-mannosyl-diacetylchitobiosyl-L-asparagine, isoform A (protein) [Golgi apparatus] + mannose [Golgi apparatus]
   Genes: MAN1A1

87. (No2) (HMR_7308No2)
   7.5075e-05 prot_Q9NR34 [extracellular] + pmet_HMR_7308 [Golgi apparatus] => (alpha-D-mannosyl)7-beta-D-mannosyl-diacetylchitobiosyl-L-asparagine, isoform A (protein) [Golgi apparatus] + mannose [Golgi apparatus]
   Genes: MAN1C1

88. (No3) (HMR_7308No3)
   7.5075e-05 prot_Q9UKM7 [extracellular] + pmet_HMR_7308 [Golgi apparatus] => (alpha-D-mannosyl)7-beta-D-mannosyl-diacetylchitobiosyl-L-asparagine, isoform A (protein) [Golgi apparatus] + mannose [Golgi apparatus]
   Genes: MAN1B1

89. (No4) (HMR_7308No4)
   7.5075e-05 prot_O60476 [extracellular] + pmet_HMR_7308 [Golgi apparatus] => (alpha-D-mannosyl)7-beta-D-mannosyl-diacetylchitobiosyl-L-asparagine, isoform A (protein) [Golgi apparatus] + mannose [Golgi apparatus]
   Genes: MAN1A2

90. (arm) (arm_HMR_7309)
   (alpha-D-mannosyl)8-beta-D-mannosyl-diacetylchitobiosyl-L-asparagine (protein) + H2O => pmet_HMR_7309  (Golgi apparatus)
   Genes: MAN1A1 or MAN1C1 or MAN1B1 or MAN1A2

91. (No1) (HMR_7309No1)
   7.5075e-05 prot_P33908 [extracellular] + pmet_HMR_7309 [Golgi apparatus] => (alpha-D-mannosyl)7-beta-D-mannosyl-diacetylchitobiosyl-L-asparagine, isoform C (protein) [Golgi apparatus] + mannose [Golgi apparatus]
   Genes: MAN1A1

92. (arm) (arm_HMR_7314)
   (alpha-D-mannosyl)7-beta-D-mannosyl-diacetylchitobiosyl-L-asparagine, isoform C (protein) + H2O => pmet_HMR_7314  (Golgi apparatus)
   Genes: MAN1A1 or MAN1C1 or MAN1B1 or MAN1A2

93. (No1) (HMR_7314No1)
   7.5075e-05 prot_P33908 [extracellular] + pmet_HMR_7314 [Golgi apparatus] => (alpha-D-mannosyl)6-beta-D-mannosyl-diacetylchitobiosyl-L-asparagine (protein) (C) [Golgi apparatus] + mannose [Golgi apparatus]
   Genes: MAN1A1

94. (No2) (HMR_7314No2)
   7.5075e-05 prot_Q9NR34 [extracellular] + pmet_HMR_7314 [Golgi apparatus] => (alpha-D-mannosyl)6-beta-D-mannosyl-diacetylchitobiosyl-L-asparagine (protein) (C) [Golgi apparatus] + mannose [Golgi apparatus]
   Genes: MAN1C1

95. (No3) (HMR_7314No3)
   7.5075e-05 prot_Q9UKM7 [extracellular] + pmet_HMR_7314 [Golgi apparatus] => (alpha-D-mannosyl)6-beta-D-mannosyl-diacetylchitobiosyl-L-asparagine (protein) (C) [Golgi apparatus] + mannose [Golgi apparatus]
   Genes: MAN1B1

96. (No4) (HMR_7314No4)
   7.5075e-05 prot_O60476 [extracellular] + pmet_HMR_7314 [Golgi apparatus] => (alpha-D-mannosyl)6-beta-D-mannosyl-diacetylchitobiosyl-L-asparagine (protein) (C) [Golgi apparatus] + mannose [Golgi apparatus]
   Genes: MAN1A2

97. (No2) (HMR_7309No2)
   7.5075e-05 prot_Q9NR34 [extracellular] + pmet_HMR_7309 [Golgi apparatus] => (alpha-D-mannosyl)7-beta-D-mannosyl-diacetylchitobiosyl-L-asparagine, isoform C (protein) [Golgi apparatus] + mannose [Golgi apparatus]
   Genes: MAN1C1

98. (No3) (HMR_7309No3)
   7.5075e-05 prot_Q9UKM7 [extracellular] + pmet_HMR_7309 [Golgi apparatus] => (alpha-D-mannosyl)7-beta-D-mannosyl-diacetylchitobiosyl-L-asparagine, isoform C (protein) [Golgi apparatus] + mannose [Golgi apparatus]
   Genes: MAN1B1

99. (No4) (HMR_7309No4)
   7.5075e-05 prot_O60476 [extracellular] + pmet_HMR_7309 [Golgi apparatus] => (alpha-D-mannosyl)7-beta-D-mannosyl-diacetylchitobiosyl-L-asparagine, isoform C (protein) [Golgi apparatus] + mannose [Golgi apparatus]
   Genes: MAN1A2

100. (arm) (arm_HMR_7311)
   (alpha-D-mannosyl)7-beta-D-mannosyl-diacetylchitobiosyl-L-asparagine, isoform B (protein) + H2O => pmet_HMR_7311  (Golgi apparatus)
   Genes: MAN1A1 or MAN1C1 or MAN1B1 or MAN1A2

101. (No1) (HMR_7311No1)
   7.5075e-05 prot_P33908 [extracellular] + pmet_HMR_7311 [Golgi apparatus] => (alpha-D-mannosyl)6-beta-D-mannosyl-diacetylchitobiosyl-L-asparagine (protein) (B1) [Golgi apparatus] + mannose [Golgi apparatus]
   Genes: MAN1A1

102. (arm) (arm_HMR_7316)
   (alpha-D-mannosyl)6-beta-D-mannosyl-diacetylchitobiosyl-L-asparagine (protein) (B1) + H2O => pmet_HMR_7316  (Golgi apparatus)
   Genes: MAN1A1 or MAN1C1 or MAN1B1 or MAN1A2

103. (No1) (HMR_7316No1)
   7.5075e-05 prot_P33908 [extracellular] + pmet_HMR_7316 [Golgi apparatus] => (alpha-D-mannosyl)5-beta-D-mannosyl-diacetylchitobiosyl-L-asparagine (protein) (B1) [Golgi apparatus] + mannose [Golgi apparatus]
   Genes: MAN1A1

104. (No2) (HMR_7316No2)
   7.5075e-05 prot_Q9NR34 [extracellular] + pmet_HMR_7316 [Golgi apparatus] => (alpha-D-mannosyl)5-beta-D-mannosyl-diacetylchitobiosyl-L-asparagine (protein) (B1) [Golgi apparatus] + mannose [Golgi apparatus]
   Genes: MAN1C1

105. (No3) (HMR_7316No3)
   7.5075e-05 prot_Q9UKM7 [extracellular] + pmet_HMR_7316 [Golgi apparatus] => (alpha-D-mannosyl)5-beta-D-mannosyl-diacetylchitobiosyl-L-asparagine (protein) (B1) [Golgi apparatus] + mannose [Golgi apparatus]
   Genes: MAN1B1

106. (No4) (HMR_7316No4)
   7.5075e-05 prot_O60476 [extracellular] + pmet_HMR_7316 [Golgi apparatus] => (alpha-D-mannosyl)5-beta-D-mannosyl-diacetylchitobiosyl-L-asparagine (protein) (B1) [Golgi apparatus] + mannose [Golgi apparatus]
   Genes: MAN1A2

107. (No2) (HMR_7311No2)
   7.5075e-05 prot_Q9NR34 [extracellular] + pmet_HMR_7311 [Golgi apparatus] => (alpha-D-mannosyl)6-beta-D-mannosyl-diacetylchitobiosyl-L-asparagine (protein) (B1) [Golgi apparatus] + mannose [Golgi apparatus]
   Genes: MAN1C1

108. (No3) (HMR_7311No3)
   7.5075e-05 prot_Q9UKM7 [extracellular] + pmet_HMR_7311 [Golgi apparatus] => (alpha-D-mannosyl)6-beta-D-mannosyl-diacetylchitobiosyl-L-asparagine (protein) (B1) [Golgi apparatus] + mannose [Golgi apparatus]
   Genes: MAN1B1

109. (No4) (HMR_7311No4)
   7.5075e-05 prot_O60476 [extracellular] + pmet_HMR_7311 [Golgi apparatus] => (alpha-D-mannosyl)6-beta-D-mannosyl-diacetylchitobiosyl-L-asparagine (protein) (B1) [Golgi apparatus] + mannose [Golgi apparatus]
   Genes: MAN1A2

110. (arm) (arm_HMR_7312)
   (alpha-D-mannosyl)7-beta-D-mannosyl-diacetylchitobiosyl-L-asparagine, isoform B (protein) + H2O => pmet_HMR_7312  (Golgi apparatus)
   Genes: MAN1A1 or MAN1C1 or MAN1B1 or MAN1A2

111. (No1) (HMR_7312No1)
   7.5075e-05 prot_P33908 [extracellular] + pmet_HMR_7312 [Golgi apparatus] => (alpha-D-mannosyl)6-beta-D-mannosyl-diacetylchitobiosyl-L-asparagine (protein) (B2) [Golgi apparatus] + mannose [Golgi apparatus]
   Genes: MAN1A1

112. (No2) (HMR_7312No2)
   7.5075e-05 prot_Q9NR34 [extracellular] + pmet_HMR_7312 [Golgi apparatus] => (alpha-D-mannosyl)6-beta-D-mannosyl-diacetylchitobiosyl-L-asparagine (protein) (B2) [Golgi apparatus] + mannose [Golgi apparatus]
   Genes: MAN1C1

113. (No3) (HMR_7312No3)
   7.5075e-05 prot_Q9UKM7 [extracellular] + pmet_HMR_7312 [Golgi apparatus] => (alpha-D-mannosyl)6-beta-D-mannosyl-diacetylchitobiosyl-L-asparagine (protein) (B2) [Golgi apparatus] + mannose [Golgi apparatus]
   Genes: MAN1B1

114. (No4) (HMR_7312No4)
   7.5075e-05 prot_O60476 [extracellular] + pmet_HMR_7312 [Golgi apparatus] => (alpha-D-mannosyl)6-beta-D-mannosyl-diacetylchitobiosyl-L-asparagine (protein) (B2) [Golgi apparatus] + mannose [Golgi apparatus]
   Genes: MAN1A2

115. (arm) (arm_HMR_7580)
   H2O + PA6 => pmet_HMR_7580  (extracellular)
   Genes: FUCA2 or FUCA1

116. (No1) (HMR_7580No1)
   pmet_HMR_7580 + 1.6244e-05 prot_Q9BTY2 => 6-deoxy-L-galactose + de-Fuc form of PA6  (extracellular)
   Genes: FUCA2

117. (No2) (HMR_7580No2)
   pmet_HMR_7580 + 1.6244e-05 prot_P04066 => 6-deoxy-L-galactose + de-Fuc form of PA6  (extracellular)
   Genes: FUCA1

118. (arm) (arm_HMR_7582)
   H2O + PA6 => pmet_HMR_7582  (lysosome)
   Genes: FUCA2 or FUCA1

119. (No1) (HMR_7582No1)
   1.6244e-05 prot_Q9BTY2 [extracellular] + pmet_HMR_7582 [lysosome] => 6-deoxy-L-galactose [lysosome] + de-Fuc form of PA6 [lysosome]
   Genes: FUCA2

120. (No1) (HMR_7574No1)
   de-Fuc form of PA6 [lysosome] + H2O [lysosome] + 1.0684e-06 prot_P20933 [extracellular] => L-asparagine [lysosome] + de-Fuc form of PA6 (wo peptide linkage) [lysosome]
   Genes: AGA

121. (No1) (HMR_7575No1)
   de-Fuc form of PA6 (wo peptide linkage) [lysosome] + H2O [lysosome] + 0.00013175 prot_Q8NFI3 [extracellular] => de-Fuc, GlcNAc removed PA6 (wo peptide linkage) [lysosome] + N-acetylglucosamine [lysosome]
   Genes: ENGASE

122. (arm) (arm_HMR_7576)
   de-Fuc, GlcNAc removed PA6 (wo peptide linkage) + 2 H2O => pmet_HMR_7576  (lysosome)
   Genes: CTSA or NEU2 or NEU3 or GLB1 or NEU4 or NEU1 or ENSG00000234846

123. (No1) (HMR_7576No1)
   pmet_HMR_7576 [lysosome] + 1.5632e-07 prot_P10619 [extracellular] => l2n2m2mn [lysosome] + 2 N-acetylneuraminate [lysosome]
   Genes: CTSA

124. (arm) (arm_HMR_7577)
   2 H2O + l2n2m2mn => pmet_HMR_7577  (lysosome)
   Genes: (ENSG00000184494 or NEU1 or ENSG00000223957 or ENSG00000227129 or ENSG00000227315 or ENSG00000228691 or ENSG00000234343 or ENSG00000234846) and CTSA and GALNS and GLB1

125. (No1) (HMR_7577No1)
   1.2077e-05 prot_Q99519 [extracellular] + pmet_HMR_7577 [lysosome] => 2 galactose [lysosome] + n2m2mn [lysosome]
   Genes: ENSG00000184494

126. (arm) (arm_HMR_7578)
   2 H2O + n2m2mn => pmet_HMR_7578  (lysosome)
   Genes: HEXB or HEXD or HEXA

127. (No1) (HMR_7578No1)
   2.0032e-07 prot_P07686 [extracellular] + pmet_HMR_7578 [lysosome] => (alpha-D-mannosyl)2-beta-D-mannosyl-N-acetylglucosamine [lysosome] + 2 N-acetylglucosamine [lysosome]
   Genes: HEXB

128. (arm) (arm_HMR_7428)
   (alpha-D-mannosyl)2-beta-D-mannosyl-N-acetylglucosamine + 2 H2O => pmet_HMR_7428  (lysosome)
   Genes: MAN2B2 or MAN2B1 or MAN2C1

129. (No1) (HMR_7428No1)
   pmet_HMR_7428 [lysosome] + 1.294e-05 prot_Q9Y2E5 [extracellular] => beta-1,4-mannose-N-acetylglucosamine [lysosome] + 2 mannose [lysosome]
   Genes: MAN2B2

130. (No1) (HMR_7429No1)
   beta-1,4-mannose-N-acetylglucosamine [lysosome] + H2O [lysosome] + 5.9186e-06 prot_O00462 [extracellular] => mannose [lysosome] + N-acetylglucosamine [lysosome]
   Genes: MANBA

131. (No2) (HMR_7428No2)
   pmet_HMR_7428 [lysosome] + 1.294e-05 prot_O00754 [extracellular] => beta-1,4-mannose-N-acetylglucosamine [lysosome] + 2 mannose [lysosome]
   Genes: MAN2B1

132. (No3) (HMR_7428No3)
   pmet_HMR_7428 [lysosome] + 1.294e-05 prot_Q9NTJ4 [extracellular] => beta-1,4-mannose-N-acetylglucosamine [lysosome] + 2 mannose [lysosome]
   Genes: MAN2C1

133. (No2) (HMR_7578No2)
   2.0032e-07 prot_Q8WVB3 [extracellular] + pmet_HMR_7578 [lysosome] => (alpha-D-mannosyl)2-beta-D-mannosyl-N-acetylglucosamine [lysosome] + 2 N-acetylglucosamine [lysosome]
   Genes: HEXD

134. (No3) (HMR_7578No3)
   2.0032e-07 prot_P06865 [extracellular] + pmet_HMR_7578 [lysosome] => (alpha-D-mannosyl)2-beta-D-mannosyl-N-acetylglucosamine [lysosome] + 2 N-acetylglucosamine [lysosome]
   Genes: HEXA

135. (No2) (HMR_7577No2)
   1.5632e-07 prot_P16278 [extracellular] + 1.5632e-07 prot_P10619 [extracellular] + 1.5632e-07 prot_Q99519 [extracellular] + pmet_HMR_7577 [lysosome] + 1.5632e-07 prot_P34059 [extracellular] => 2 galactose [lysosome] + n2m2mn [lysosome]
   Genes: NEU1

136. (No2) (HMR_7576No2)
   pmet_HMR_7576 [lysosome] + 1.2077e-05 prot_Q9Y3R4 [extracellular] => l2n2m2mn [lysosome] + 2 N-acetylneuraminate [lysosome]
   Genes: NEU2

137. (No3) (HMR_7576No3)
   pmet_HMR_7576 [lysosome] + 1.2077e-05 prot_Q9UQ49 [extracellular] => l2n2m2mn [lysosome] + 2 N-acetylneuraminate [lysosome]
   Genes: NEU3

138. (No4) (HMR_7576No4)
   1.9069e-06 prot_P16278 [extracellular] + pmet_HMR_7576 [lysosome] => l2n2m2mn [lysosome] + 2 N-acetylneuraminate [lysosome]
   Genes: GLB1

139. (No5) (HMR_7576No5)
   pmet_HMR_7576 [lysosome] + 1.2077e-05 prot_Q8WWR8 [extracellular] => l2n2m2mn [lysosome] + 2 N-acetylneuraminate [lysosome]
   Genes: NEU4

140. (No6) (HMR_7576No6)
   pmet_HMR_7576 [lysosome] + 1.2077e-05 prot_Q99519 [extracellular] => l2n2m2mn [lysosome] + 2 N-acetylneuraminate [lysosome]
   Genes: NEU1

141. (No2) (HMR_7582No2)
   1.6244e-05 prot_P04066 [extracellular] + pmet_HMR_7582 [lysosome] => 6-deoxy-L-galactose [lysosome] + de-Fuc form of PA6 [lysosome]
   Genes: FUCA1

142. (No1) (HMR_7585No1)
   H2O [lysosome] + n2m2nmasn [lysosome] + 1.0684e-06 prot_P20933 [extracellular] => L-asparagine [lysosome] + n2m2nm [lysosome]
   Genes: AGA

143. (No1) (HMR_7586No1)
   H2O [lysosome] + n2m2nm [lysosome] + 0.00013175 prot_Q8NFI3 [extracellular] => n2m2nmn [lysosome] + N-acetylglucosamine [lysosome]
   Genes: ENGASE

144. (arm) (arm_HMR_7587)
   3 H2O + n2m2nmn => pmet_HMR_7587  (lysosome)
   Genes: HEXB or HEXD or HEXA

145. (No1) (HMR_7587No1)
   2.0032e-07 prot_P07686 [extracellular] + pmet_HMR_7587 [lysosome] => (alpha-D-mannosyl)2-beta-D-mannosyl-N-acetylglucosamine [lysosome] + 3 N-acetylglucosamine [lysosome]
   Genes: HEXB

146. (No2) (HMR_7587No2)
   2.0032e-07 prot_Q8WVB3 [extracellular] + pmet_HMR_7587 [lysosome] => (alpha-D-mannosyl)2-beta-D-mannosyl-N-acetylglucosamine [lysosome] + 3 N-acetylglucosamine [lysosome]
   Genes: HEXD

147. (No3) (HMR_7587No3)
   2.0032e-07 prot_P06865 [extracellular] + pmet_HMR_7587 [lysosome] => (alpha-D-mannosyl)2-beta-D-mannosyl-N-acetylglucosamine [lysosome] + 3 N-acetylglucosamine [lysosome]
   Genes: HEXA

148. Alpha-Mannosidase (No1) (A_MANASENo1)
   2 H2O [cytosol] + (alpha-D-mannosyl)2-beta-D-mannosyl-N-acetylglucosamine [cytosol] + 1.294e-05 prot_Q9NTJ4 [extracellular] => 2 mannose [cytosol] + beta-1,4-mannose-N-acetylglucosamine [cytosol]
   Genes: MAN2C1

149. Endo-Beta-N-Acetylglucosaminidase (No1) (ENGASENo1)
   H2O [cytosol] + de-Fuc form of PA6 (wo peptide linkage) [cytosol] + 0.00013175 prot_Q8NFI3 [extracellular] => N-acetylglucosamine [cytosol] + de-Fuc, GlcNAc removed PA6 (wo peptide linkage) [cytosol]
   Genes: ENGASE